Pathway: Metabolic pathways - Alcaligenes faecalis JQ135 (part 3 of 8)
KEGG pathway afq01100
Organism: Alcaligenes faecalis JQ135 (Prokaryotes > Bacteria > Betaproteobacteria > Alcaligenes)
Projected from a reference pathway through KEGG orthologs, so not all of it need apply to this organism.

## Pyrimidine ribonucleotide biosynthesis, UMP => UDP/UTP,CDP/CTP (module M00052, complete in this genome)
(2) UDP <=> UTP. ATP + UDP <=> ADP + UTP (R00156, EC 2.7.4.6). Catalysed by nucleoside-diphosphate kinase: AFA_11600.
(3) UTP <=> CTP. ATP + UTP + Ammonia <=> ADP + Orthophosphate + CTP (R00571, EC 6.3.4.2). Catalysed by CTP synthase: pyrG (AFA_12925). Alternatively: ATP + UTP + L-Glutamine + H2O <=> ADP + Orthophosphate + CTP + L-Glutamate (R00573, EC 6.3.4.2). Catalysed by CTP synthase: pyrG.
(4) CTP <=> CDP. ATP + CDP <=> ADP + CTP (R00570, EC 2.7.4.6). Catalysed by nucleoside-diphosphate kinase: AFA_11600.

## Ectoine biosynthesis, aspartate => ectoine (module M00033, complete in this genome)
(1) L-Aspartate <=> 4-Phospho-L-aspartate. Reaction R00480 (AFA_04575), as in step 1 of module M00016.
(2) 4-Phospho-L-aspartate <=> L-Aspartate 4-semialdehyde. Reaction R02291 (asd), as in step 2 of module M00016.
(3) L-Aspartate 4-semialdehyde <=> L-2,4-Diaminobutanoate. L-Glutamate + L-Aspartate 4-semialdehyde <=> 2-Oxoglutarate + L-2,4-Diaminobutanoate (R06977, EC 2.6.1.76). Catalysed by diaminobutyrate-2-oxoglutarate transaminase: ectB (AFA_12635).
(4) L-2,4-Diaminobutanoate <=> N(gamma)-Acetyldiaminobutyrate. L-2,4-Diaminobutanoate + Acetyl-CoA <=> N(gamma)-Acetyldiaminobutyrate + CoA (R06978, EC 2.3.1.178). Catalysed by L-2,4-diaminobutyric acid acetyltransferase: ectA (AFA_12640).
(5) N(gamma)-Acetyldiaminobutyrate <=> Ectoine. N(gamma)-Acetyldiaminobutyrate <=> H2O + Ectoine (R06979, EC 4.2.1.108). Catalysed by L-ectoine synthase: ectC (AFA_12630).

## ADP-LDmanHep biosynthesis, sedoheptulose-7P => ADP-LDmanHep (module M00064, complete in this genome)
(1) Sedoheptulose 7-phosphate <=> D-glycero-beta-D-manno-Heptose 7-phosphate (R05645, EC 5.3.1.28). Catalysed by D-sedoheptulose 7-phosphate isomerase: AFA_16395.
(2) D-glycero-beta-D-manno-Heptose 7-phosphate <=> D-glycero-beta-D-manno-Heptose 1,7-bisphosphate. ATP + D-glycero-beta-D-manno-Heptose 7-phosphate <=> ADP + D-glycero-beta-D-manno-Heptose 1,7-bisphosphate (R05646, EC 2.7.1.167). Catalysed by D-glycero-beta-D-manno-heptose-7-phosphate kinase: rfaE1 (AFA_11955).
(3) D-glycero-beta-D-manno-Heptose 1,7-bisphosphate <=> D-glycero-beta-D-manno-Heptose 1-phosphate. D-glycero-beta-D-manno-Heptose 1,7-bisphosphate + H2O <=> D-glycero-beta-D-manno-Heptose 1-phosphate + Orthophosphate (R05647, EC 3.1.3.82). Catalysed by D-glycero-D-manno-heptose 1,7-bisphosphate phosphatase: AFA_03845.
(4) D-glycero-beta-D-manno-Heptose 1-phosphate <=> ADP-D-glycero-beta-D-manno-heptose. ATP + D-glycero-beta-D-manno-Heptose 1-phosphate <=> Diphosphate + ADP-D-glycero-beta-D-manno-heptose (R05644, EC 2.7.7.70). Catalysed by D-glycero-beta-D-manno-heptose 1-phosphate adenylyltransferase: rfaE2 (AFA_16205).
(5) ADP-D-glycero-beta-D-manno-heptose <=> ADP-L-glycero-beta-D-manno-heptose (R05176, EC 5.1.3.20). Catalysed by ADP-L-glycero-D-manno-heptose 6-epimerase: rfaD (AFA_11950).

## Tyrosine degradation, tyrosine => homogentisate (module M00044, complete in this genome)
(1) L-Tyrosine <=> 3-(4-Hydroxyphenyl)pyruvate. L-Tyrosine + 2-Oxoglutarate <=> 3-(4-Hydroxyphenyl)pyruvate + L-Glutamate (R00734, EC 2.6.1.1, 2.6.1.57, 2.6.1.9). Catalysed by aspartate aminotransferase: AFA_00190; histidinol-phosphate aminotransferase: AFA_11560; aromatic-amino-acid transaminase: AFA_07700, AFA_17755.
(2) 3-(4-Hydroxyphenyl)pyruvate <=> Homogentisate. 3-(4-Hydroxyphenyl)pyruvate + Oxygen <=> Homogentisate + CO2 (R02521, EC 1.13.11.27). Catalysed by 4-hydroxyphenylpyruvate dioxygenase: hppD (AFA_14315).
(3) Homogentisate <=> 4-Maleylacetoacetate. Homogentisate + Oxygen <=> 4-Maleylacetoacetate (R02519, EC 1.13.11.5). Catalysed by homogentisate 1,2-dioxygenase: AFA_02765.
(4) 4-Maleylacetoacetate <=> 4-Fumarylacetoacetate (R03181, EC 5.2.1.2). Catalysed by maleylacetoacetate isomerase: maiA (AFA_12775).
(5) 4-Fumarylacetoacetate <=> Acetoacetate + Fumarate. Acetoacetate + Fumarate <=> 4-Fumarylacetoacetate + H2O (R01364, EC 3.7.1.2). Catalysed by fumarylacetoacetase: fahA (AFA_02760).

## Histidine degradation, histidine => N-formiminoglutamate => glutamate (module M00045, complete in this genome)
(1) L-Histidine <=> Urocanate. L-Histidine <=> Urocanate + Ammonia (R01168, EC 4.3.1.3). Catalysed by histidine ammonia-lyase: hutH (AFA_17680).
(2) Urocanate <=> 4-Imidazolone-5-propanoate. 4-Imidazolone-5-propanoate <=> Urocanate + H2O (R02914, EC 4.2.1.49). Catalysed by urocanate hydratase: AFA_17685.
(3) 4-Imidazolone-5-propanoate <=> N-Formimino-L-glutamate. 4-Imidazolone-5-propanoate + H2O <=> N-Formimino-L-glutamate (R02288, EC 3.5.2.7). Catalysed by imidazolonepropionase: AFA_17660.
(4) N-Formimino-L-glutamate <=> N-Formyl-L-glutamate. N-Formimino-L-glutamate + H2O <=> N-Formyl-L-glutamate + Ammonia (R02286, EC 3.5.3.13). Catalysed by formimidoylglutamate deiminase: AFA_17665.
(5) N-Formyl-L-glutamate <=> L-Glutamate. N-Formyl-L-glutamate + H2O <=> Formate + L-Glutamate (R00525, EC 3.5.1.68). Catalysed by N-formylglutamate deformylase: hutG (AFA_17390).

## NAD biosynthesis, aspartate => quinolinate => NAD (module M00115, complete in this genome)
(1) L-Aspartate <=> Iminoaspartate. L-Aspartate + Oxygen <=> Iminoaspartate + Hydrogen peroxide (R00481, EC 1.4.3.16). Catalysed by L-aspartate oxidase: nadB (AFA_08400).
(2) Iminoaspartate <=> Quinolinate. Quinolinate + 2 H2O + Orthophosphate <=> Iminoaspartate + Glycerone phosphate (R04292, EC 2.5.1.72). Catalysed by quinolinate synthase: AFA_08405.
(3) Quinolinate <=> Nicotinate D-ribonucleotide. Nicotinate D-ribonucleotide + Diphosphate + CO2 <=> Quinolinate + 5-Phospho-alpha-D-ribose 1-diphosphate (R03348, EC 2.4.2.19). Catalysed by nicotinate-nucleotide pyrophosphorylase (carboxylating): AFA_06100.
(4) Nicotinate D-ribonucleotide <=> Deamino-NAD+. ATP + Nicotinate D-ribonucleotide <=> Diphosphate + Deamino-NAD+ (R03005, EC 2.7.7.18). Catalysed by nicotinate-nucleotide adenylyltransferase: nadD (AFA_12725).
(5) Deamino-NAD+ <=> NAD+. ATP + Deamino-NAD+ + Ammonia <=> AMP + Diphosphate + NAD+ (R00189, EC 6.3.1.5). Catalysed by NAD+ synthase: AFA_02115.

## Pentose phosphate pathway, non-oxidative phase, fructose-6P => ribose-5P (module M00007, complete in this genome)
(1) D-Fructose 6-phosphate + D-Glyceraldehyde 3-phosphate <=> D-Erythrose 4-phosphate + D-Xylulose 5-phosphate (R01067, EC 2.2.1.1). Catalysed by transketolase: tkt (AFA_03385).
(2) D-Erythrose 4-phosphate + D-Fructose 6-phosphate <=> Sedoheptulose 7-phosphate + D-Glyceraldehyde 3-phosphate. Sedoheptulose 7-phosphate + D-Glyceraldehyde 3-phosphate <=> D-Erythrose 4-phosphate + D-Fructose 6-phosphate (R08575, EC 2.2.1.2). Catalysed by transaldolase: tal (AFA_04125).
(3) Sedoheptulose 7-phosphate + D-Glyceraldehyde 3-phosphate <=> D-Ribose 5-phosphate + D-Xylulose 5-phosphate (R01641, EC 2.2.1.1). Catalysed by transketolase: tkt.
(4) D-Xylulose 5-phosphate <=> D-Ribulose 5-phosphate. D-Ribulose 5-phosphate <=> D-Xylulose 5-phosphate (R01529, EC 5.1.3.1). Catalysed by ribulose-phosphate 3-epimerase: AFA_01375.
(5) D-Ribulose 5-phosphate <=> D-Ribose 5-phosphate. D-Ribose 5-phosphate <=> D-Ribulose 5-phosphate (R01056, EC 5.3.1.6). Catalysed by ribose 5-phosphate isomerase A: AFA_05340.

## Coenzyme A biosynthesis, pantothenate => CoA (module M00120, complete in this genome)
(1) Pantothenate <=> D-4'-Phosphopantothenate. ATP + Pantothenate <=> ADP + D-4'-Phosphopantothenate (R03018, EC 2.7.1.33). Catalysed by type III pantothenate kinase: AFA_01210.
(2) D-4'-Phosphopantothenate <=> (R)-4'-Phosphopantothenoyl-L-cysteine. CTP + D-4'-Phosphopantothenate + L-Cysteine <=> CMP + Diphosphate + (R)-4'-Phosphopantothenoyl-L-cysteine (R04231, EC 6.3.2.5). Catalysed by phosphopantothenoylcysteine decarboxylase / phosphopantothenate---cysteine ligase: AFA_07505.
(3) (R)-4'-Phosphopantothenoyl-L-cysteine <=> Pantetheine 4'-phosphate. (R)-4'-Phosphopantothenoyl-L-cysteine <=> Pantetheine 4'-phosphate + CO2 (R03269, EC 4.1.1.36). Catalysed by phosphopantothenoylcysteine decarboxylase / phosphopantothenate---cysteine ligase: AFA_07505.
(4) Pantetheine 4'-phosphate <=> Dephospho-CoA. ATP + Pantetheine 4'-phosphate <=> Diphosphate + Dephospho-CoA (R03035, EC 2.7.7.3). Catalysed by pantetheine-phosphate adenylyltransferase: AFA_14910.
(5) Dephospho-CoA <=> CoA. ATP + Dephospho-CoA <=> ADP + CoA (R00130, EC 2.7.1.24). Catalysed by dephospho-CoA kinase: AFA_16090.

## Biotin biosynthesis, pimeloyl-ACP/CoA => biotin (module M00123, complete in this genome)
(1) Pimeloyl-[acyl-carrier protein] <=> 8-Amino-7-oxononanoate. Pimeloyl-[acyl-carrier protein] + L-Alanine <=> 8-Amino-7-oxononanoate + Acyl-carrier protein + CO2 (R10124, EC 2.3.1.47). Catalysed by 8-amino-7-oxononanoate synthase: AFA_04375.
(2) New starting compound: Pimeloyl-CoA <=> 8-Amino-7-oxononanoate. Pimeloyl-CoA + L-Alanine <=> 8-Amino-7-oxononanoate + CoA + CO2 (R03210, EC 2.3.1.47). Catalysed by 8-amino-7-oxononanoate synthase: AFA_04375.
(3) 8-Amino-7-oxononanoate <=> 7,8-Diaminononanoate. S-Adenosyl-L-methionine + 8-Amino-7-oxononanoate <=> S-Adenosyl-4-methylthio-2-oxobutanoate + 7,8-Diaminononanoate (R03231, EC 2.6.1.62). Catalysed by adenosylmethionine---8-amino-7-oxononanoate aminotransferase: bioA (AFA_04370).
(4) 7,8-Diaminononanoate <=> Dethiobiotin. ATP + 7,8-Diaminononanoate + CO2 <=> ADP + Orthophosphate + Dethiobiotin (R03182, EC 6.3.3.3). Catalysed by dethiobiotin synthetase: bioD (AFA_04365).
(5) Dethiobiotin <=> Biotin. Dethiobiotin + Sulfur donor + 2 S-Adenosyl-L-methionine + 2 e- + 2 H+ <=> Biotin + 2 L-Methionine + 2 5'-Deoxyadenosine (R01078, EC 2.8.1.6). Catalysed by biotin synthase: bioB (AFA_03135).

## Molybdenum cofactor biosynthesis, GTP => molybdenum cofactor (module M00880, complete in this genome)
(1) GTP <=> (8S)-3',8-Cyclo-7,8-dihydroguanosine 5'-triphosphate. GTP + S-Adenosyl-L-methionine + Reduced acceptor <=> (8S)-3',8-Cyclo-7,8-dihydroguanosine 5'-triphosphate + 5'-Deoxyadenosine + L-Methionine + Acceptor (R09394, EC 4.1.99.22). Catalysed by GTP 3',8-cyclase: moaA (AFA_03060).
(2) (8S)-3',8-Cyclo-7,8-dihydroguanosine 5'-triphosphate <=> Precursor Z. (8S)-3',8-Cyclo-7,8-dihydroguanosine 5'-triphosphate + H2O <=> Precursor Z + Diphosphate (R11372, EC 4.6.1.17). Catalysed by cyclic pyranopterin monophosphate synthase: moaC (AFA_03090).
(3) Precursor Z <=> Molybdopterin. Precursor Z + 2 Thiocarboxy-[sulfur-carrier protein] <=> Molybdopterin + 2 Sulfur-carrier protein (R09395, EC 2.8.1.12). Catalysed by molybdopterin synthase catalytic subunit: AFA_03080.
(4) Molybdopterin <=> Adenylated molybdopterin. ATP + Molybdopterin <=> Diphosphate + Adenylated molybdopterin (R09726, EC 2.7.7.75). Catalysed by molybdopterin adenylyltransferase: moaB (AFA_03075); molybdopterin adenylyltransferase: AFA_03420.
(5) Adenylated molybdopterin <=> Molybdoenzyme molybdenum cofactor. Adenylated molybdopterin + Molybdate <=> Molybdoenzyme molybdenum cofactor + AMP + H2O (R09735, EC 2.10.1.1). Catalysed by molybdopterin molybdotransferase: AFA_03070.

## Adenine ribonucleotide biosynthesis, IMP => ADP,ATP (module M00049, complete in this genome)
(1) IMP <=> N6-(1,2-Dicarboxyethyl)-AMP. GTP + IMP + L-Aspartate <=> GDP + Orthophosphate + N6-(1,2-Dicarboxyethyl)-AMP (R01135, EC 6.3.4.4). Catalysed by adenylosuccinate synthase: AFA_11530.
(2) N6-(1,2-Dicarboxyethyl)-AMP <=> AMP. N6-(1,2-Dicarboxyethyl)-AMP <=> Fumarate + AMP (R01083, EC 4.3.2.2). Catalysed by adenylosuccinate lyase: AFA_12545.
(3) AMP <=> ADP. ATP + AMP <=> 2 ADP (R00127, EC 2.7.4.3). Catalysed by adenylate kinase: AFA_07355.
(4) ADP <=> ATP. ATP + NDP <=> ADP + Nucleoside triphosphate (R00331, EC 2.7.4.6). Catalysed by nucleoside-diphosphate kinase: AFA_11600.

## CMP-KDO biosynthesis, ribulose-5P => CMP-KDO (module M00063, complete in this genome)
(1) D-Ribulose 5-phosphate <=> D-Arabinose 5-phosphate. D-Arabinose 5-phosphate <=> D-Ribulose 5-phosphate (R01530, EC 5.3.1.13). Catalysed by arabinose-5-phosphate isomerase: AFA_16335.
(2) D-Arabinose 5-phosphate <=> 3-Deoxy-D-manno-octulosonate 8-phosphate. 3-Deoxy-D-manno-octulosonate 8-phosphate + Orthophosphate <=> Phosphoenolpyruvate + D-Arabinose 5-phosphate + H2O (R03254, EC 2.5.1.55). Catalysed by 2-dehydro-3-deoxyphosphooctonate aldolase (KDO 8-P synthase): AFA_12920.
(3) 3-Deoxy-D-manno-octulosonate 8-phosphate <=> 3-Deoxy-D-manno-octulosonate. 3-Deoxy-D-manno-octulosonate 8-phosphate + H2O <=> 3-Deoxy-D-manno-octulosonate + Orthophosphate (R03350, EC 3.1.3.45). Catalysed by 3-deoxy-D-manno-octulosonate 8-phosphate phosphatase (KDO 8-P phosphatase): AFA_16340.
(4) 3-Deoxy-D-manno-octulosonate <=> CMP-3-deoxy-D-manno-octulosonate. CTP + 3-Deoxy-D-manno-octulosonate <=> Diphosphate + CMP-3-deoxy-D-manno-octulosonate (R03351, EC 2.7.7.38). Catalysed by 3-deoxy-manno-octulosonate cytidylyltransferase (CMP-KDO synthetase): AFA_07360.

## Catechol ortho-cleavage, catechol => 3-oxoadipate (module M00568, complete in this genome)
(1) Catechol <=> cis,cis-Muconate. Catechol + Oxygen <=> cis,cis-Muconate (R00817, EC 1.13.11.1). Catalysed by catechol 1,2-dioxygenase: catA (AFA_08250).
(2) cis,cis-Muconate <=> (S)-5-Oxo-2,5-dihydrofuran-2-acetate (R06989, EC 5.5.1.1). Catalysed by muconate cycloisomerase: AFA_08245.
(3) (S)-5-Oxo-2,5-dihydrofuran-2-acetate <=> 2-Oxo-2,3-dihydrofuran-5-acetate (R06990, EC 5.3.3.4). Catalysed by muconolactone D-isomerase: catC (AFA_08270).
(4) 2-Oxo-2,3-dihydrofuran-5-acetate <=> 3-Oxoadipate. 2-Oxo-2,3-dihydrofuran-5-acetate + H2O <=> 3-Oxoadipate (R02991, EC 3.1.1.24). Catalysed by 3-oxoadipate enol-lactonase: pcaD (AFA_08265), AFA_10370.

## Leucine biosynthesis, 2-oxoisovalerate => 2-oxoisocaproate (module M00432, complete in this genome)
(1) 3-Methyl-2-oxobutanoic acid + Acetyl-CoA <=> alpha-Isopropylmalate. alpha-Isopropylmalate + CoA <=> Acetyl-CoA + 3-Methyl-2-oxobutanoic acid + H2O (R01213, EC 2.3.3.13). Catalysed by 2-isopropylmalate synthase: leuA (AFA_00750), AFA_08235.
(2) alpha-Isopropylmalate => (2R,3S)-3-Isopropylmalate. alpha-Isopropylmalate <=> 2-Isopropylmaleate + H2O (R03968, EC 4.2.1.33). Catalysed by 3-isopropylmalate/(R)-2-methylmalate dehydratase large subunit: leuC (AFA_00775), leuC (AFA_10820); 3-isopropylmalate/(R)-2-methylmalate dehydratase small subunit: leuD (AFA_00770), leuD (AFA_10815). Then: (2R,3S)-3-Isopropylmalate <=> 2-Isopropylmaleate + H2O (R04001, EC 4.2.1.33). Catalysed by 3-isopropylmalate/(R)-2-methylmalate dehydratase large subunit: leuC; 3-isopropylmalate/(R)-2-methylmalate dehydratase small subunit: leuD.
(3) (2R,3S)-3-Isopropylmalate <=> 4-Methyl-2-oxopentanoate. (2R,3S)-3-Isopropylmalate + NAD+ <=> (2S)-2-Isopropyl-3-oxosuccinate + NADH + H+ (R04426, EC 1.1.1.85). Catalysed by 3-isopropylmalate dehydrogenase: leuB (AFA_10810). Then: 4-Methyl-2-oxopentanoate + CO2 <=> (2S)-2-Isopropyl-3-oxosuccinate (R01652). Non-enzymatic.

## Fatty acid biosynthesis, initiation (module M00082, complete in this genome)
(1) Acetyl-CoA <=> Malonyl-CoA. ATP + Acetyl-CoA + HCO3- <=> ADP + Orthophosphate + Malonyl-CoA (R00742, EC 6.4.1.2). Catalysed by acetyl-CoA carboxylase, biotin carboxylase subunit: accC (AFA_15655); acetyl-CoA carboxylase carboxyl transferase subunit alpha: AFA_04565; acetyl-CoA carboxylase carboxyl transferase subunit beta: AFA_13190; acetyl-CoA carboxylase biotin carboxyl carrier protein: accB (AFA_15660).
(2) Malonyl-CoA <=> Malonyl-[acyl-carrier protein]. Malonyl-CoA + Acyl-carrier protein <=> CoA + Malonyl-[acyl-carrier protein] (R01626, EC 2.3.1.39). Catalysed by [acyl-carrier-protein] S-malonyltransferase: AFA_04470, fabD (AFA_13125).
(3) From the substrate of step 1: Acetyl-CoA <=> Acetyl-[acyl-carrier protein]. Reaction R01624. No gene is listed for this step.
(4) Acetyl-[acyl-carrier protein] + Malonyl-[acyl-carrier protein] <=> Acetoacetyl-[acp]. Reaction R04355 (fabF), as in step 1 of module M00083.
- Alternative to steps 3-4: Acetyl-CoA + Malonyl-[acyl-carrier protein] <=> Acetoacetyl-[acp]. Acetyl-CoA + Malonyl-[acyl-carrier protein] <=> Acetoacetyl-[acp] + CoA + CO2 (R10707, EC 2.3.1.180). Catalysed by 3-oxoacyl-[acyl-carrier-protein] synthase III: AFA_01585, AFA_13130.

## dTDP-L-Rha biosynthesis, Glc-1P => dTDP-L-Rha (module M00793, complete in this genome)
(1) D-Glucose 1-phosphate <=> dTDP-glucose. dTTP + D-Glucose 1-phosphate <=> Diphosphate + dTDP-glucose (R02328, EC 2.7.7.24). Catalysed by glucose-1-phosphate thymidylyltransferase: rfbA (AFA_16590).
(2) dTDP-glucose <=> dTDP-4-oxo-6-deoxy-D-glucose. dTDP-glucose <=> dTDP-4-oxo-6-deoxy-D-glucose + H2O (R06513, EC 4.2.1.46). Catalysed by dTDP-glucose 4,6-dehydratase: rfbB (AFA_16585).
(3) dTDP-4-oxo-6-deoxy-D-glucose <=> dTDP-4-dehydro-beta-L-rhamnose (R06514, EC 5.1.3.13). Catalysed by dTDP-4-dehydrorhamnose 3,5-epimerase: rfbC (AFA_16595).
(4) dTDP-4-dehydro-beta-L-rhamnose <=> dTDP-L-rhamnose. dTDP-L-rhamnose + NADP+ <=> dTDP-4-dehydro-beta-L-rhamnose + NADPH + H+ (R02777, EC 1.1.1.133). Catalysed by dTDP-4-dehydrorhamnose reductase: rfbD (AFA_16600).

## Lipoic acid biosynthesis, plants and bacteria, octanoyl-ACP => dihydrolipoyl-E2/H (module M00881, complete in this genome)
(1) Octanoyl-[acp] <=> [Lipoyl-carrier protein E2]-N6-octanoyl-L-lysine. Octanoyl-[acp] + Lipoyl-carrier protein E2 <=> [Lipoyl-carrier protein E2]-N6-octanoyl-L-lysine + Acyl-carrier protein (R12427, EC 2.3.1.181). Catalysed by lipoyl(octanoyl) transferase: AFA_01240.
(2) [Lipoyl-carrier protein E2]-N6-octanoyl-L-lysine <=> Enzyme N6-(dihydrolipoyl)lysine. [Lipoyl-carrier protein E2]-N6-octanoyl-L-lysine + [Fe-S] cluster scaffold protein carrying a [4Fe-4S]2+ cluster + 2 S-Adenosyl-L-methionine + 2 Reduced [2Fe-2S] ferredoxin + 8 H+ <=> Enzyme N6-(dihydrolipoyl)lysine + [Fe-S] cluster scaffold protein + 2 Hydrogen sulfide + 4 Fe2+ + 2 L-Methionine + 2 5'-Deoxyadenosine + 2 Oxidized [2Fe-2S] ferredoxin (R12423, EC 2.8.1.8). Catalysed by lipoyl synthase: lipA (AFA_01250).
(3) From the substrate of step 1: Octanoyl-[acp] <=> [Glycine cleavage system H]-N6-octanoyl-L-lysine. Octanoyl-[acp] + Glycine cleavage system H <=> [Glycine cleavage system H]-N6-octanoyl-L-lysine + Acyl-carrier protein (R12428, EC 2.3.1.181). Catalysed by lipoyl(octanoyl) transferase: AFA_01240.
(4) [Glycine cleavage system H]-N6-octanoyl-L-lysine <=> Dihydrolipoylprotein. [Glycine cleavage system H]-N6-octanoyl-L-lysine + [Fe-S] cluster scaffold protein carrying a [4Fe-4S]2+ cluster + 2 S-Adenosyl-L-methionine + 2 Reduced [2Fe-2S] ferredoxin + 8 H+ <=> Dihydrolipoylprotein + [Fe-S] cluster scaffold protein + 2 Hydrogen sulfide + 4 Fe2+ + 2 L-Methionine + 2 5'-Deoxyadenosine + 2 Oxidized [2Fe-2S] ferredoxin (R12424, EC 2.8.1.8). Catalysed by lipoyl synthase: lipA.

## Guanine ribonucleotide degradation, GMP => Urate (module M00959, complete in this genome)
(1) GMP <=> Guanosine. GMP + H2O <=> Guanosine + Orthophosphate (R01227, EC 3.1.3.5). Catalysed by 5'-nucleotidase: AFA_00225; 5'/3'-nucleotidase: AFA_10605.
(2) Guanosine <=> Guanine. Guanosine + Orthophosphate <=> Guanine + alpha-D-Ribose 1-phosphate (R02147, EC 2.4.2.1). Catalysed by purine-nucleoside/S-methyl-5'-thioadenosine phosphorylase / adenosine deaminase: AFA_04985.
(3) Guanine <=> Xanthine. Guanine + H2O <=> Xanthine + Ammonia (R01676, EC 3.5.4.3). Catalysed by guanine deaminase: AFA_02530, guaD (AFA_11490).
(4) Xanthine <=> Urate. Reaction R02103 (xdhA, xdhB), as in step 7 of module M00958.

## UDP-GalNAcA biosynthesis, UDP-GlcNAc => UDP-GalNAcA (module M01036, complete in this genome)
(1) UDP-N-acetyl-alpha-D-glucosamine <=> UDP-N-acetyl-2-amino-2-deoxy-D-glucuronate. UDP-N-acetyl-alpha-D-glucosamine + 2 NAD+ + H2O <=> UDP-N-acetyl-2-amino-2-deoxy-D-glucuronate + 2 NADH + 2 H+ (R00421, EC 1.1.1.136). Catalysed by UDP-N-acetyl-D-glucosamine/UDP-N-acetyl-D-galactosamine dehydrogenase: AFA_02715.
(2) UDP-N-acetyl-2-amino-2-deoxy-D-glucuronate <=> UDP-N-acetyl-D-galactosaminuronic acid (R08706, EC 5.1.3.45). Catalysed by UDP-N-acetylglucosamine/UDP-N-acetyl-alpha-D-glucosaminouronate 4-epimerase: AFA_02720.
(3) From the substrate of step 1: UDP-N-acetyl-alpha-D-glucosamine <=> UDP-N-acetyl-D-galactosamine (R00418, EC 5.1.3.7). Catalysed by UDP-N-acetylglucosamine/UDP-N-acetyl-alpha-D-glucosaminouronate 4-epimerase: AFA_02720.
(4) UDP-N-acetyl-D-galactosamine <=> UDP-N-acetyl-D-galactosaminuronic acid. UDP-N-acetyl-D-galactosamine + 2 NAD+ + H2O <=> UDP-N-acetyl-D-galactosaminuronic acid + 2 NADH + 2 H+ (R06894, EC 1.1.1.-). Catalysed by UDP-N-acetyl-D-glucosamine/UDP-N-acetyl-D-galactosamine dehydrogenase: AFA_02715.

## UDP-MurNAc biosynthesis, anhMurNAc => UDP-MurNAc (module M00996, complete in this genome)
(1) 1,6-Anhydro-N-acetyl-beta-muramate <=> N-Acetylmuramic acid 6-phosphate. ATP + 1,6-Anhydro-N-acetyl-beta-muramate + H2O <=> ADP + N-Acetylmuramic acid 6-phosphate (R12755, EC 2.7.1.170). Catalysed by anhydro-N-acetylmuramic acid kinase: AFA_15510.
(2) N-Acetylmuramic acid 6-phosphate <=> N-Acetylmuramate. N-Acetylmuramic acid 6-phosphate + H2O <=> N-Acetylmuramate + Orthophosphate (R11785, EC 3.1.3.105). Catalysed by N-acetyl-D-muramate 6-phosphate phosphatase: gph (AFA_12020).
(3) N-Acetylmuramate <=> N-Acetylmuramic acid alpha-1-phosphate. N-Acetylmuramate + ATP <=> N-Acetylmuramic acid alpha-1-phosphate + ADP (R11024, EC 2.7.1.221). Catalysed by N-acetylmuramate 1-kinase: AFA_03805.
(4) N-Acetylmuramic acid alpha-1-phosphate <=> UDP-N-acetylmuramate. N-Acetylmuramic acid alpha-1-phosphate + UTP <=> UDP-N-acetylmuramate + Diphosphate (R11025, EC 2.7.7.99). Catalysed by N-acetyl-alpha-D-muramate 1-phosphate uridylyltransferase: AFA_03800.

## Serine biosynthesis, glycerate-3P => serine (module M00020, complete in this genome)
(1) 3-Phospho-D-glycerate <=> 3-Phosphonooxypyruvate. 3-Phospho-D-glycerate + NAD+ <=> 3-Phosphonooxypyruvate + NADH + H+ (R01513, EC 1.1.1.95). Catalysed by D-3-phosphoglycerate dehydrogenase / 2-oxoglutarate reductase: AFA_02985.
(2) 3-Phosphonooxypyruvate <=> O-Phospho-L-serine. O-Phospho-L-serine + 2-Oxoglutarate <=> 3-Phosphonooxypyruvate + L-Glutamate (R04173, EC 2.6.1.52). Catalysed by phosphoserine aminotransferase: AFA_12000, AFA_14075.
(3) O-Phospho-L-serine <=> L-Serine. O-Phospho-L-serine + H2O <=> L-Serine + Orthophosphate (R00582, EC 3.1.3.3). Catalysed by phosphoserine phosphatase: serB (AFA_13350).

## Phenylalanine biosynthesis, chorismate => phenylpyruvate => phenylalanine (module M00024, complete in this genome)
(1) Chorismate <=> Prephenate (R01715, EC 5.4.99.5). Catalysed by chorismate mutase / prephenate dehydratase: pheA (AFA_11995).
(2) Prephenate <=> Phenylpyruvate. Prephenate <=> Phenylpyruvate + H2O + CO2 (R01373, EC 4.2.1.51). Catalysed by chorismate mutase / prephenate dehydratase: pheA.
(3) Phenylpyruvate <=> L-Phenylalanine. L-Phenylalanine + 2-Oxoglutarate <=> Phenylpyruvate + L-Glutamate (R00694, EC 2.6.1.1, 2.6.1.57, 2.6.1.9). Catalysed by aspartate aminotransferase: AFA_00190; histidinol-phosphate aminotransferase: AFA_11560; aromatic-amino-acid transaminase: AFA_07700, AFA_17755.

## Proline biosynthesis, glutamate => proline (module M00015, complete in this genome)
(1) L-Glutamate <=> L-Glutamyl 5-phosphate. ATP + L-Glutamate <=> ADP + L-Glutamyl 5-phosphate (R00239, EC 2.7.2.11). Catalysed by glutamate 5-kinase: AFA_15790.
(2) L-Glutamyl 5-phosphate <=> L-Glutamate 5-semialdehyde. L-Glutamate 5-semialdehyde + Orthophosphate + NADP+ <=> L-Glutamyl 5-phosphate + NADPH + H+ (R03313, EC 1.2.1.41). Catalysed by glutamate-5-semialdehyde dehydrogenase: AFA_12860.
(3) L-Glutamate 5-semialdehyde <=> (S)-1-Pyrroline-5-carboxylate. L-Glutamate 5-semialdehyde <=> (S)-1-Pyrroline-5-carboxylate + H2O (R03314). Non-enzymatic.
(4) (S)-1-Pyrroline-5-carboxylate <=> L-Proline. L-Proline + NADP+ <=> (S)-1-Pyrroline-5-carboxylate + NADPH + H+ (R01251, EC 1.5.1.2). Catalysed by pyrroline-5-carboxylate reductase: AFA_09395.

## Phosphatidylethanolamine (PE) biosynthesis, PA => PS => PE (module M00093, complete in this genome)
(1) Phosphatidate <=> CDP-diacylglycerol. CTP + Phosphatidate <=> Diphosphate + CDP-diacylglycerol (R01799, EC 2.7.7.41). Catalysed by phosphatidate cytidylyltransferase: AFA_10200.
(2) CDP-diacylglycerol <=> Phosphatidylserine. CDP-diacylglycerol + L-Serine <=> CMP + Phosphatidylserine (R01800, EC 2.7.8.8). Catalysed by CDP-diacylglycerol---serine O-phosphatidyltransferase: pssA (AFA_13485).
(3) Phosphatidylserine <=> Phosphatidylethanolamine. Phosphatidylserine <=> Phosphatidylethanolamine + CO2 (R02055, EC 4.1.1.65). Catalysed by phosphatidylserine decarboxylase: psd (AFA_18450).

## Arginine biosynthesis, ornithine => arginine (module M00844, complete in this genome)
(1) Carbamoyl phosphate + L-Ornithine <=> L-Citrulline. Carbamoyl phosphate + L-Ornithine <=> Orthophosphate + L-Citrulline (R01398, EC 2.1.3.3). Catalysed by ornithine carbamoyltransferase: argF (AFA_07325).
(2) L-Citrulline + L-Aspartate <=> N-(L-Arginino)succinate. ATP + L-Citrulline + L-Aspartate <=> AMP + Diphosphate + N-(L-Arginino)succinate (R01954, EC 6.3.4.5). Catalysed by argininosuccinate synthase: AFA_07255.
(3) N-(L-Arginino)succinate <=> L-Arginine + Fumarate. N-(L-Arginino)succinate <=> Fumarate + L-Arginine (R01086, EC 4.3.2.1). Catalysed by argininosuccinate lyase: argH (AFA_10565).

## Glutathione biosynthesis, glutamate => glutathione (module M00118, complete in this genome)
(1) L-Glutamate <=> gamma-L-Glutamyl-L-cysteine. ATP + L-Glutamate + L-Cysteine <=> ADP + Orthophosphate + gamma-L-Glutamyl-L-cysteine (R00894, EC 6.3.2.2). Catalysed by glutamate---cysteine ligase: AFA_01815.
(2) gamma-L-Glutamyl-L-cysteine <=> Glutathione. ATP + gamma-L-Glutamyl-L-cysteine + Glycine <=> ADP + Orthophosphate + Glutathione (R00497, EC 6.3.2.3). Catalysed by glutathione synthase: AFA_08680.

## Benzene degradation, benzene => catechol (module M00548, complete in this genome)
(1) Benzene <=> Phenol. Benzene + Oxygen + NADH + H+ <=> Phenol + NAD+ + H2O (R10042, EC 1.14.13.244). Catalysed by phenol/toluene 2-monooxygenase (NADH) P3/A3: AFA_08530; phenol/toluene 2-monooxygenase (NADH) P1/A1: AFA_08520; phenol/toluene 2-monooxygenase (NADH) P2/A2: AFA_08525; phenol/toluene 2-monooxygenase (NADH) P4/A4: AFA_08535; phenol/toluene 2-monooxygenase (NADH) P5/A5: AFA_08540; phenol/toluene 2-monooxygenase (NADH) P0/A0: AFA_08515.
(2) Phenol <=> Catechol. Phenol + Oxygen + NADH + H+ <=> Catechol + NAD+ + H2O (R10043, EC 1.14.13.244). Catalysed by phenol/toluene 2-monooxygenase (NADH) P3/A3: AFA_08530; phenol/toluene 2-monooxygenase (NADH) P1/A1: AFA_08520; phenol/toluene 2-monooxygenase (NADH) P2/A2: AFA_08525; phenol/toluene 2-monooxygenase (NADH) P4/A4: AFA_08535; phenol/toluene 2-monooxygenase (NADH) P5/A5: AFA_08540; phenol/toluene 2-monooxygenase (NADH) P0/A0: AFA_08515.

## Phosphate acetyltransferase-acetate kinase pathway, acetyl-CoA => acetate (module M00579, complete in this genome)
(1) Acetyl-CoA <=> Acetyl phosphate. Acetyl-CoA + Orthophosphate <=> CoA + Acetyl phosphate (R00230, EC 2.3.1.8). Catalysed by phosphate acetyltransferase: pta (AFA_10725), AFA_14790.
(2) Acetyl phosphate <=> Acetate. ATP + Acetate <=> ADP + Acetyl phosphate (R00315, EC 2.7.2.1). Catalysed by acetate kinase: AFA_14785.

## Proline degradation, proline => glutamate (module M00970, complete in this genome)
(1) L-Proline <=> (S)-1-Pyrroline-5-carboxylate. L-Proline + Quinone <=> (S)-1-Pyrroline-5-carboxylate + Hydroquinone (R01253, EC 1.5.5.2). Catalysed by RHH-type transcriptional regulator, proline utilization regulon repressor / proline dehydrogenase / delta 1-pyrroline-5-carboxylate dehydrogenase: putA (AFA_07440), putA (AFA_13870).
(2) (S)-1-Pyrroline-5-carboxylate <=> L-Glutamate 5-semialdehyde. L-Glutamate 5-semialdehyde <=> (S)-1-Pyrroline-5-carboxylate + H2O (R03314). Non-enzymatic.
(3) L-Glutamate 5-semialdehyde <=> L-Glutamate. L-Glutamate 5-semialdehyde + NADP+ + H2O <=> L-Glutamate + NADPH + H+ (R13148, EC 1.2.1.88). Catalysed by RHH-type transcriptional regulator, proline utilization regulon repressor / proline dehydrogenase / delta 1-pyrroline-5-carboxylate dehydrogenase: putA.

## UDP-ManNAcA biosynthesis, UDP-GlcNAc => UDP-ManNAcA (module M01014, complete in this genome)
(1) UDP-N-acetyl-alpha-D-glucosamine <=> UDP-N-acetyl-D-mannosamine (R00420, EC 5.1.3.14). Catalysed by UDP-N-acetylglucosamine 2-epimerase (non-hydrolysing): AFA_17015.
(2) UDP-N-acetyl-D-mannosamine <=> UDP-N-acetyl-D-mannosaminouronate. UDP-N-acetyl-D-mannosamine + 2 NAD+ + H2O <=> UDP-N-acetyl-D-mannosaminouronate + 2 NADH + 2 H+ (R03317, EC 1.1.1.336). Catalysed by UDP-N-acetyl-D-mannosaminuronic acid dehydrogenase: AFA_17010.

## Tetrahydrofolate biosynthesis, GTP => THF (module M00126, partly present)
(1) GTP <=> Formamidopyrimidine nucleoside triphosphate. GTP + H2O <=> Formamidopyrimidine nucleoside triphosphate (R00428, EC 3.5.4.16). Catalysed by GTP cyclohydrolase IB: AFA_05195, AFA_08015.
(2) Formamidopyrimidine nucleoside triphosphate <=> 2,5-Diaminopyrimidine nucleoside triphosphate. Formamidopyrimidine nucleoside triphosphate + H2O <=> 2,5-Diaminopyrimidine nucleoside triphosphate + Formate (R05046, EC 3.5.4.16). Catalysed by GTP cyclohydrolase IB: AFA_05195, AFA_08015.
(3) 2,5-Diaminopyrimidine nucleoside triphosphate <=> 2,5-Diamino-6-(5'-triphosphoryl-3',4'-trihydroxy-2'-oxopentyl)-amino-4-oxopyrimidine (R05048, EC 3.5.4.16). Catalysed by GTP cyclohydrolase IB: AFA_05195, AFA_08015.
(4) 2,5-Diamino-6-(5'-triphosphoryl-3',4'-trihydroxy-2'-oxopentyl)-amino-4-oxopyrimidine <=> 7,8-Dihydroneopterin 3'-triphosphate. 7,8-Dihydroneopterin 3'-triphosphate + H2O <=> 2,5-Diamino-6-(5'-triphosphoryl-3',4'-trihydroxy-2'-oxopentyl)-amino-4-oxopyrimidine (R04639, EC 3.5.4.16). Catalysed by GTP cyclohydrolase IB: AFA_05195, AFA_08015.
(5) 7,8-Dihydroneopterin 3'-triphosphate <=> Dihydroneopterin phosphate. Reaction R04638. No gene is listed for this step.
(6) Dihydroneopterin phosphate <=> 7,8-Dihydroneopterin. Reaction R04621. No gene is listed for this step.
(7) 7,8-Dihydroneopterin <=> 6-(Hydroxymethyl)-7,8-dihydropterin. 7,8-Dihydroneopterin <=> Glycolaldehyde + 6-(Hydroxymethyl)-7,8-dihydropterin (R03504, EC 4.1.2.25). Catalysed by 7,8-dihydroneopterin aldolase/epimerase/oxygenase: folB (AFA_16660).
(8) 6-(Hydroxymethyl)-7,8-dihydropterin <=> 6-Hydroxymethyl-7,8-dihydropterin diphosphate. ATP + 6-(Hydroxymethyl)-7,8-dihydropterin <=> AMP + 6-Hydroxymethyl-7,8-dihydropterin diphosphate (R03503, EC 2.7.6.3). Catalysed by 2-amino-4-hydroxy-6-hydroxymethyldihydropteridine diphosphokinase: folK (AFA_03895).
(9) From the product of step 7: 6-(Hydroxymethyl)-7,8-dihydropterin <=> Dihydropteroate. 6-(Hydroxymethyl)-7,8-dihydropterin + 4-Aminobenzoate <=> Dihydropteroate + H2O (R03066, EC 2.5.1.15). Catalysed by dihydropteroate synthase: folP (AFA_04180); dihydropteroate synthase type 2: folP (AFA_07950).
(10) From the product of step 8: 6-Hydroxymethyl-7,8-dihydropterin diphosphate <=> Dihydropteroate. 6-Hydroxymethyl-7,8-dihydropterin diphosphate + 4-Aminobenzoate <=> Diphosphate + Dihydropteroate (R03067, EC 2.5.1.15). Catalysed by dihydropteroate synthase: folP; dihydropteroate synthase type 2: folP.
(11) Dihydropteroate <=> Dihydrofolate. ATP + Dihydropteroate + L-Glutamate <=> ADP + Orthophosphate + Dihydrofolate (R02237, EC 6.3.2.12, 6.3.2.17). Catalysed by dihydrofolate synthase / folylpolyglutamate synthase: AFA_10270.
(12) Dihydrofolate <=> Tetrahydrofolate. Tetrahydrofolate + NAD+ <=> Dihydrofolate + NADH + H+ (R00936, EC 1.5.1.3). Catalysed by dihydrofolate reductase: AFA_02595. Alternatively: Tetrahydrofolate + NADP+ <=> Dihydrofolate + NADPH + H+ (R00939, EC 1.5.1.3). Catalysed by dihydrofolate reductase: AFA_02595.

## Reductive pentose phosphate cycle (Calvin cycle) (module M00165, partly present)
(1) CO2 + D-Ribulose 1,5-bisphosphate <=> 3-Phospho-D-glycerate. Reaction R00024. No gene is listed for this step.
(2) 3-Phospho-D-glycerate <=> 3-Phospho-D-glyceroyl phosphate. Reaction R01512 (pgk), as in step 3 of module M00002.
(3) 3-Phospho-D-glyceroyl phosphate <=> D-Glyceraldehyde 3-phosphate. Reaction R01061 (gap), as in step 2 of module M00002.
(4) D-Glyceraldehyde 3-phosphate <=> Glycerone phosphate. Reaction R01015 (AFA_13450), as in step 1 of module M00002.
(5) D-Glyceraldehyde 3-phosphate + Glycerone phosphate <=> D-Fructose 1,6-bisphosphate. D-Fructose 1,6-bisphosphate <=> Glycerone phosphate + D-Glyceraldehyde 3-phosphate (R01068, EC 4.1.2.13). Catalysed by fructose-bisphosphate aldolase, class II: AFA_03425.
